Cardiolipin Biosynthesis CL(i-13:0/i-15:0/a-15:0/a-17:0) (SMP0057901, PW058826)

Organism: Homo sapiens
Category: Disease

Steps
1. NADH + Dihydroxyacetone phosphate + Hydrogen Ion => NAD + Glycerol 3-phosphate; catalyst: Glycerol-3-phosphate dehydrogenase [NAD(+)], cytoplasmic (GPD1)
2. Isotridecanoyl-CoA + Glycerol 3-phosphate => Coenzyme A + LPA(i-13:0/0:0); catalyst: Glycerol-3-phosphate acyltransferase 1, mitochondrial (GPAM)
3. LPA(i-13:0/0:0) + Isopentadecanoyl-CoA => Coenzyme A + PA(i-13:0/i-15:0); catalyst: 1-acyl-sn-glycerol-3-phosphate acyltransferase epsilon (AGPAT5)
4. PA(i-13:0/i-15:0) + Cytidine triphosphate => CDP-DG(i-13:0/i-15:0) + Pyrophosphate; catalyst: Phosphatidate cytidylyltransferase 2 (CDS2); EC 2.7.7.41
5. CDP-DG(i-13:0/i-15:0) + Glycerol 3-phosphate => Cytidine monophosphate + PGP(i-13:0/i-15:0); catalyst: CDP-diacylglycerol--glycerol-3-phosphate 3-phosphatidyltransferase, mitochondrial (PGS1); EC 2.7.8.5
6. Water + PGP(i-13:0/i-15:0) => PG(i-13:0/i-15:0) + Phosphate; catalyst: Phosphatidylglycerophosphatase and protein-tyrosine phosphatase 1 (PTPMT1)
7. PG(i-13:0/i-15:0) + CDP-DG(a-15:0/a-17:0) => Cytidine monophosphate + CL(i-13:0/i-15:0/a-15:0/a-17:0); catalyst: Cardiolipin synthase (CRLS1)

Linked pathways
Glycolysis via Dihydroxyacetone phosphate

Proteins
Phosphatidate cytidylyltransferase 2 (CDS2, O95674); Cardiolipin synthase (CRLS1, Q9UJA2); CDP-diacylglycerol--glycerol-3-phosphate 3-phosphatidyltransferase, mitochondrial (PGS1, Q32NB8); Glycerol-3-phosphate acyltransferase 1, mitochondrial (GPAM, Q9HCL2); Glycerol-3-phosphate dehydrogenase [NAD(+)], cytoplasmic (GPD1, P21695); Phosphatidylglycerophosphatase and protein-tyrosine phosphatase 1 (PTPMT1, Q8WUK0); 1-acyl-sn-glycerol-3-phosphate acyltransferase epsilon (AGPAT5, Q9NUQ2)

Metabolites
CDP-DG(a-15:0/a-17:0); CDP-DG(i-13:0/i-15:0); CL(i-13:0/i-15:0/a-15:0/a-17:0); Coenzyme A; Cytidine monophosphate; Cytidine triphosphate; Dihydroxyacetone phosphate; Glycerol 3-phosphate; Hydrogen Ion; Isopentadecanoyl-CoA; Isotridecanoyl-CoA; LPA(i-13:0/0:0); NAD; NADH; PA(i-13:0/i-15:0); PG(i-13:0/i-15:0); PGP(i-13:0/i-15:0); Phosphate; Pyrophosphate; Water

Summary
Cardiolipin (CL) is an important component of the inner mitochondrial membrane where it constitutes about 20% of the total lipid composition. It is essential for the optimal function of numerous enzymes that are involved in mitochondrial energy metabolism. (Wikipedia) Cardiolipin biosynthesis occurs mainly in the mitochondria, but there also exists an alternative synthesis route for CDP-diacylglycerol that takes place in the endoplasmic reticulum. This second route may supplement this pathway. All membrane-localized enzymes are coloured dark green in the image. First, dihydroxyacetone phosphate (or glycerone phosphate) from glycolysis is used by the cytosolic enzyme glycerol-3-phosphate dehydrogenase [NAD(+)] to synthesize sn-glycerol 3-phosphate. Second, the mitochondrial outer membrane enzyme glycerol-3-phosphate acyltransferase esterifies an acyl-group to the sn-1 position of sn-glycerol 3-phosphate to form 1-acyl-sn-glycerol 3-phosphate (lysophosphatidic acid or LPA). Third, the enzyme 1-acyl-sn-glycerol-3-phosphate acyltransferase converts LPA into phosphatidic acid (PA or 1,2-diacyl-sn-glycerol 3-phosphate) by esterifying an acyl-group to the sn-2 position of the glycerol backbone. PA is then transferred to the inner mitochondrial membrane to continue cardiolipin synthesis. Fourth, magnesium-dependent phosphatidate cytidylyltransferase catalyzes the conversion of PA into CDP-diacylglycerol. Fifth, CDP-diacylglycerol--glycerol-3-phosphate 3-phosphatidyltransferase synthesizes phosphatidylglycerophosphate (PGP). Sixth, phosphatidylglycerophosphatase and protein-tyrosine phosphatase dephosphorylates PGP to form phosphatidylglycerol (PG). Last, cardiolipin synthase catalyzes the synthesis of cardiolipin by transferring a phosphatidyl group from a second CDP-diacylglycerol to PG. It requires a divalent metal cation cofactor. Newly synthesized cardiolipins undergo remodeling, a process carried out by the enzyme tafazzin. A mutated tafazzin gene disrupts this post-synthetic remodeling and causes Barth syndrome (BTHS), an X-linked human disease (PMID: 16973164). BTHS patients seem to lack acyl specificity and consequently, many potential cardiolipin species can exist (PMID: 16226238).

References
PMID 16678169, PMID 21173190, PMID 22409430, PMID 18238778, PMID 16460752, PMID 24549054, PMID 7772607, PMID 14702039, PMID 17974005